Exchange/demand reaction in Lactobacillus gasseri ATCC 33323
Subsystem of AGORA 1.03 Lactobacillus gasseri ATCC 33323, a genome-scale metabolic model of Lactobacillus gasseri ATCC 33323. It holds 151 reactions and 109 genes.

1. Demand for ATP, Cytosolic (DM_atp_c_)
   ATP + H2O → ADP + H+ + phosphate  (cytosol)

2. DNA replication (dreplication)
   → DNA replication  (cytosol)
   Genes: 324831.17.peg.6 and 324831.17.peg.5 and 324831.17.peg.1108 and 324831.17.peg.1409 and 324831.17.peg.1168 and 324831.17.peg.869 and 324831.17.peg.771 and 324831.17.peg.8 and 324831.17.peg.876 and 324831.17.peg.366 and 324831.17.peg.875 and 324831.17.peg.993 and 324831.17.peg.905 and 324831.17.peg.1 and 324831.17.peg.360 and 324831.17.peg.1506 and 324831.17.peg.2 and 324831.17.peg.750 and 324831.17.peg.883 and 324831.17.peg.1505 and 324831.17.peg.994

3. Protein biosynthesis (pbiosynthesis)
   → Protein biosynthesis  (cytosol)
   Genes: 324831.17.peg.275 and 324831.17.peg.299 and 324831.17.peg.300 and 324831.17.peg.296 and 324831.17.peg.286 and 324831.17.peg.9 and 324831.17.peg.331 and 324831.17.peg.297 and 324831.17.peg.288 and 324831.17.peg.287 and 324831.17.peg.258 and 324831.17.peg.1021 and 324831.17.peg.1408 and 324831.17.peg.198 and 324831.17.peg.1384 and 324831.17.peg.735 and 324831.17.peg.281 and 324831.17.peg.292 and 324831.17.peg.448 and 324831.17.peg.791 and 324831.17.peg.1116 and 324831.17.peg.308 and 324831.17.peg.1385 and 324831.17.peg.1502 and 324831.17.peg.177 and 324831.17.peg.270 and 324831.17.peg.302 and 324831.17.peg.751 and 324831.17.peg.849 and 324831.17.peg.315 and 324831.17.peg.289 and 324831.17.peg.1838 and 324831.17.peg.316 and 324831.17.peg.353 and 324831.17.peg.758 and 324831.17.peg.1401 and 324831.17.peg.1400 and 324831.17.peg.866 and 324831.17.peg.1563 and 324831.17.peg.307 and 324831.17.peg.285 and 324831.17.peg.1110 and 324831.17.peg.7 and 324831.17.peg.293 and 324831.17.peg.294 and 324831.17.peg.1192 and 324831.17.peg.280 and 324831.17.peg.202 and 324831.17.peg.290 and 324831.17.peg.295 and 324831.17.peg.298 and 324831.17.peg.1501 and 324831.17.peg.301 and 324831.17.peg.848 and 324831.17.peg.413 and 324831.17.peg.330 and 324831.17.peg.1214 and 324831.17.peg.1503 and 324831.17.peg.349 and 324831.17.peg.168 and 324831.17.peg.1166 and 324831.17.peg.284 and 324831.17.peg.291 and 324831.17.peg.1167 and 324831.17.peg.1109 and 324831.17.peg.1221 and 324831.17.peg.13 and 324831.17.peg.354 and 324831.17.peg.455 and 324831.17.peg.283 and 324831.17.peg.779 and 324831.17.peg.306 and 324831.17.peg.1379 and 324831.17.peg.776 and 324831.17.peg.310 and 324831.17.peg.736

4. RNA transcription (rtranscription)
   → RNA transcription  (cytosol)
   Genes: 324831.17.peg.897 and 324831.17.peg.1107 and 324831.17.peg.1837 and 324831.17.peg.63 and 324831.17.peg.309 and 324831.17.peg.778 and 324831.17.peg.62 and 324831.17.peg.278 and 324831.17.peg.770 and (324831.17.peg.1445 or 324831.17.peg.277) and 324831.17.peg.801

Boundary reactions, cytosol, leaves the system: 2-(Hydroxymethyl)phenol; 4-Hydroxy-benzyl alcohol; 5-deoxyribose; 5-Methylthio-D-ribose; glycolaldehyde; Hydroquinone; cardiolipin (tetraoctadecanoyl, n-C18:0); cardiolipin (14-methyl-hexadecanoyl, anteiso-C17); cardiolipin (15-methyl-hexadecanoyl, iso-C17); 5-Deoxyadenosine.

Boundary reactions, cytosol, both ways: 4,5-dihydroxy-2,3-pentanedione; Produced biomass; Peptidoglycan polymer (n-1 subunits); Reduced glutathione; Menaquinone 7.

Boundary reactions, extracellular space, both ways: chenodeoxycholate; acetate; acetaldehyde; N-acetyl-D-glucosamine; S-Adenosyl-L-homocysteine; D-alanine; L-alanine; L-alanyl-L-aspartate; L-alanyl-L-glutamine; L-alanyl-L-glutamate; L-alanylglycine; L-alanyl-L-histidine; L-alanyl-L-leucine; L-alanyl-L-threonine; L-arabinose; Arbutin; L-argininium(1+); L-asparagine; L-aspartate(1-); calcium(2+); Cadmium; cellobiose; L-cysteinylglycine; Cholate; Chloride; carbon dioxide; Co2+; Cu2+; L-cysteine; Dextrin; glycochenodeoxycholate; 2-deoxy-D-ribose; ethanol; Fe2+; Fe3+; Folate; Formate; D-Fructose; D-Galactose; galactitol; D-Glucosamine; glycocholate; D-glucose; L-glutamine; L-glutamate(1-); Glycine; Glycyl-L-asparagine; Glycyl-L-aspartate; glycine betaine; Glycerol; Glycerol 3-phosphate; Gly-Cys; Glycyl-L-glutamine; Glycyl-L-glutamate; Glycylleucine; Glycyl-L-methionine; Glycylphenylalanine; Glycylproline; Glycyl-L-tyrosine; Guanine; proton; Hydrogen; Water; Hg2+; L-histidine; Hypoxanthine; L-isoleucine; Inosine; potassium; Kestose (2 fru, 1 glc inulin-type fructo-oligosaccharide); Kestopentaose (4 fru, 1 glc inulin-type fructo-oligosaccharide); Kestotetraose (3 fru, 1 glc inulin-type fructo-oligosaccharide); (R)-lactate; (S)-lactate; Lactose; L-leucine; L-lysinium(1+); Maltose; Maltohexaose; maltotriose; D-Mannose; mannotriose (beta-1,4); D-Methionine; L-methionine; L-methionyl-L-alanine; L-methionine-R-sulfoxide; L-Methionine Sulfoxide; magnesium; Mn2+; D-Mannitol; Menaquinone 7; Nicotinate; Ammonium; O2; octadecanoate (n-C18:0); octadecenoate (n-C18:1); Lead; L-phenylalanine; hydrogenphosphate; (R)-Pantothenate; L-proline; Putrescine; Pyridoxal; Ubiquinone-8; D-ribose; Riboflavin; Salicin; D-glucitol; D-serine; L-serine; Siroheme; sulfate; Spermidine; starch, structure 1 (1,6-{7[1,4-Glc], 4[1,4-Glc]}); starch, structure 2 (1,6-{2[1,4-Glc], [1,4-Glc]}); Stachyose; Succinate; Sucrose; Taurine; taurocholate; taurochenodeoxycholate; Thiamin; L-threonine; Thymidine; Trehalose; L-tryptophan; L-tyrosine; uracil; Urea; L-valine; Xanthine; Zinc.

Genes: 324831.17.peg.6, 324831.17.peg.5, 324831.17.peg.1108, 324831.17.peg.1409, 324831.17.peg.1168, 324831.17.peg.869, 324831.17.peg.771, 324831.17.peg.8, 324831.17.peg.876, 324831.17.peg.366, 324831.17.peg.875, 324831.17.peg.993, 324831.17.peg.905, 324831.17.peg.1, 324831.17.peg.360, 324831.17.peg.1506, 324831.17.peg.2, 324831.17.peg.750, 324831.17.peg.883, 324831.17.peg.1505, 324831.17.peg.994, 324831.17.peg.275, 324831.17.peg.299, 324831.17.peg.300, 324831.17.peg.296, 324831.17.peg.286, 324831.17.peg.9, 324831.17.peg.331, 324831.17.peg.297, 324831.17.peg.288, 324831.17.peg.287, 324831.17.peg.258, 324831.17.peg.1021, 324831.17.peg.1408, 324831.17.peg.198, 324831.17.peg.1384, 324831.17.peg.735, 324831.17.peg.281, 324831.17.peg.292, 324831.17.peg.448, 324831.17.peg.791, 324831.17.peg.1116, 324831.17.peg.308, 324831.17.peg.1385, 324831.17.peg.1502, 324831.17.peg.177, 324831.17.peg.270, 324831.17.peg.302, 324831.17.peg.751, 324831.17.peg.849, 324831.17.peg.315, 324831.17.peg.289, 324831.17.peg.1838, 324831.17.peg.316, 324831.17.peg.353, 324831.17.peg.758, 324831.17.peg.1401, 324831.17.peg.1400, 324831.17.peg.866, 324831.17.peg.1563, 324831.17.peg.307, 324831.17.peg.285, 324831.17.peg.1110, 324831.17.peg.7, 324831.17.peg.293, 324831.17.peg.294, 324831.17.peg.1192, 324831.17.peg.280, 324831.17.peg.202, 324831.17.peg.290, 324831.17.peg.295, 324831.17.peg.298, 324831.17.peg.1501, 324831.17.peg.301, 324831.17.peg.848, 324831.17.peg.413, 324831.17.peg.330, 324831.17.peg.1214, 324831.17.peg.1503, 324831.17.peg.349, 324831.17.peg.168, 324831.17.peg.1166, 324831.17.peg.284, 324831.17.peg.291, 324831.17.peg.1167, 324831.17.peg.1109, 324831.17.peg.1221, 324831.17.peg.13, 324831.17.peg.354, 324831.17.peg.455, 324831.17.peg.283, 324831.17.peg.779, 324831.17.peg.306, 324831.17.peg.1379, 324831.17.peg.776, 324831.17.peg.310, 324831.17.peg.736, 324831.17.peg.897, 324831.17.peg.1107, 324831.17.peg.1837, 324831.17.peg.63, 324831.17.peg.309, 324831.17.peg.778, 324831.17.peg.62, 324831.17.peg.278, 324831.17.peg.770, 324831.17.peg.1445, 324831.17.peg.277, 324831.17.peg.801